Pantothenate and CoA biosynthesis in Mycoplasmoides genitalium G37
Subsystem of 243273.25 (emmamglass/PATHGENN), a genome-scale metabolic model of Mycoplasmoides genitalium G37. It holds 5 reactions and 1 gene.
The model file names no subsystems; reactions are grouped by the subsystem or pathway that their identifiers have in BiGG, VMH, KEGG or MetaCyc, so a group may be only a fragment of its pathway.
Gene identifiers with a prefix, such as mge:MG_482, appear to be sequence matches in KEGG and can belong to other species.

1. CoA:apo-[acyl-carrier-protein] pantetheinephosphotransferase (rxn06023_c), EC 2.7.8.-, 2.7.8.7
   apo-ACP + CoA ⇌ ACP + Adenosine 3-5-bisphosphate  (cytosol)
   Genes: mge:MG_482

2. ATP:pantothenate 4'-phosphotransferase (rxn12510_c), EC 2.7.1.33
   PAN + ATP ⇌ 4-phosphopantothenate + ADP + H+  (cytosol)

3. ATP:dephospho-CoA 3'-phosphotransferase (rxn00100_c), EC 2.7.1.24
   Dephospho-CoA + ATP → ADP + CoA + H+  (cytosol)

4. Dephospho-CoA nucleotidohydrolase (rxn02176_c), EC 3.6.1.9
   H2O + Dephospho-CoA ⇌ Phosphopantetheine + AMP + 2 H+  (cytosol)

5. N-[(R)-4'-Phosphopantothenoyl]-L-cysteine carboxy-lyase (rxn02341_c), EC 4.1.1.36
   (R)-4'-Phosphopantothenoyl-L-cysteine + H+ → CO2 + Phosphopantetheine  (cytosol)